MetaCyc:NAD salvage (plants) in Arabidopsis thaliana
Subsystem of Model Exported from COBRA Toolbox (emilpaulitz/PCM), a genome-scale metabolic model of Arabidopsis thaliana. It holds 7 reactions and 41 genes.

reaction | equation | compartment | EC | gene rule | PMID
R00103: NAD+ phosphohydrolase | H2O, water + NAD+ → Adenosine 5-monophosphate + 2 H+, proton + Nicotinamide D-ribonucleotide | chloroplast | 3.6.1.22, 3.6.1.9 | NUDX19 or lcl_NC_003076.8_prot_NP_197507.1_3456 | -
R01268: nicotinamide amidohydrolase | H2O, water + H+, proton + Nicotinamide → Ammonia + Nicotinate | chloroplast | 3.5.1.19 | GRMZM2G022192_T01.CDS or GRMZM5G819320_T01.CDS or GRMZM2G022192_T03.CDS or GRMZM5G819320_T02.CDS or GRMZM2G022192_T02.CDS or GRMZM2G443495_T02.CDS or GRMZM2G053466_T07.CDS or GRMZM2G169087_T01.CDS or GRMZM2G117614_T01.CDS or GRMZM2G053466_T08.CDS or GRMZM2G117614_T04.CDS or GRMZM2G111309_T01.CDS or GRMZM2G053466_T04.CDS or GRMZM2G443495_T04.CDS or GRMZM2G443495_T05.CDS or GRMZM2G159542_T02.CDS or GRMZM2G117614_T03.CDS or GRMZM2G443495_T01.CDS or GRMZM2G053466_T03.CDS or GRMZM2G159542_T01.CDS or GRMZM2G053466_T01.CDS or GRMZM2G053466_T02.CDS or GRMZM2G103825_T01.CDS or GRMZM2G023023_T01.CDS or GRMZM2G053466_T06.CDS or GRMZM2G443495_T03.CDS or GRMZM2G117614_T02.CDS or GRMZM2G053466_T05.CDS | -
R01724: 5-phospho-alpha-D-ribose 1-diphosphate:nicotinate ligase (ADP, diphosphate-forming) | H2O, water + Adenosine 5-triphosphate + 5-Phosphoribosyl 1-pyrophosphate + Nicotinate → Adenosine 5-diphosphate + Orthophosphate + Diphosphate, Pyrophosphate + H+, proton + Nicotinic acid ribonucleotide | chloroplast | 6.3.4.21 | Potri.007G045400 or Potri.005G139800 | -
R03005: ATP:nicotinamide-nucleotide adenylyltransferase | Adenosine 5-triphosphate + H+, proton + Nicotinic acid ribonucleotide → Diphosphate, Pyrophosphate + Deamino-NAD+ | chloroplast | 2.7.7.1, 2.7.7.18 | Potri.005G032300 or Potri.013G021900 or Potri.T047200 | -
R00257: deamido-NAD+:L-glutamine amido-ligase (AMP-forming) | H2O, water + Adenosine 5-triphosphate + Glutamine + Deamino-NAD+ → NAD+ + Diphosphate, Pyrophosphate + Adenosine 5-monophosphate + Glutamate + H+, proton | chloroplast | 6.3.5.1 | Potri.003G143700 or Potri.001G087400 | -
R02323: nicotinamide ribonucleotide phosphohydrolase | H2O, water + Nicotinamide D-ribonucleotide → Orthophosphate + Nicotinamide-beta-riboside | chloroplast | 3.1.3.5 | lcl_NC_003076.8_prot_NP_199707.2_7457 | -
R03347: ATP:beta-D-ribosylnicotinate 5-phosphotransferase | Adenosine 5-triphosphate + Nicotinate D-ribonucleoside → Adenosine 5-diphosphate + H+, proton + Nicotinic acid ribonucleotide | chloroplast | 2.7.1.173 | lcl_NC_003070.9_prot_NP_001320726.1_5469 or lcl_NC_003070.9_prot_NP_001320727.1_5470 or lcl_NC_003070.9_prot_NP_564353.1_5468 | -